Beta-alanine metabolism in Staphylococcus aureus A5948
Subsystem of AGORA2 Staphylococcus aureus A5948, a genome-scale metabolic model of Staphylococcus aureus A5948, version 2.01. It holds 4 reactions and 3 genes.

- 4-Aminobutanal + H2O + NAD+ -> 4-Aminobutanoate + 2 H+ + NADH in the cytosol. Aminobutyraldehyde Dehydrogenase (EC 1.2.1.-, 1.2.1.19, 1.2.1.3), encoded by SAGG_RS08780 or SAGG_RS19365.
- 4-Aminobutanal + H2O + NADP+ <-> 4-Aminobutanoate + 2 H+ + NADPH in the cytosol. 4-Aminobutyraldehyde:nad[c]+ oxidoreductase (EC 1.2.1.3), encoded by SAGG_RS19365 or SAGG_RS08780.
- L-aspartate + H+ -> beta-alanine + CO2 in the cytosol. Aspartate 1-Decarboxylase (EC 4.1.1.11, 4.1.1.15), encoded by 553567.3.1023.peg.
- beta-Aminopropion aldehyde + H2O + NAD+ -> beta-alanine + 2 H+ + NADH in the cytosol. Beta-Aminopropion Aldehyde:NAD+ Oxidoreductase, encoded by SAGG_RS08780 or SAGG_RS19365.